SRR9275225.asm1 (Gibbons-Lab/2021_microbiome_course_data): Inorganic Ion Transport and Metabolism
Organism: an organism or community that the file does not name
45 reactions and 39 genes.
The model file names no subsystems; reactions are grouped by the subsystem or pathway that their identifiers have in BiGG, VMH, KEGG or MetaCyc, so a group may be only a fragment of its pathway.

reaction | equation | compartment | EC | gene rule | PMID
Copper (Cu+2) ABC transporter (periplasm) | ATP [cytosol] + Copper [cytosol] + H2O [cytosol] → ADP [cytosol] + Copper [periplasm] + H+ [cytosol] + Phosphate [cytosol] | several | 3.6.3.4 | k141_34_4 or k141_36_68 or k141_58_49 | -
Iron (II) transport via ABC system (periplasm) | ATP [cytosol] + Fe2+ [periplasm] + H2O [cytosol] → ADP [cytosol] + Fe2+ [cytosol] + H+ [cytosol] + Phosphate [cytosol] | several | - | k141_33_2 or k141_61_160 | -
Iron (II) transport in via proton symport (periplasm) | Fe2+ [periplasm] + H+ [periplasm] → Fe2+ [cytosol] + H+ [cytosol] | several | - | k141_37_2 | -
Iron transport from ferric-dicitrate via ABC system (periplasm) | ATP [cytosol] + Fe(III)dicitrate [periplasm] + H2O [cytosol] → ADP [cytosol] + 2 Citrate [cytosol] + Iron (Fe3+) [cytosol] + H+ [cytosol] + Phosphate [cytosol] | several | - | k141_17_1 or k141_24_47 | -
Iron (III) transport via ABC system (periplasm to cytoplasm) | ATP [cytosol] + Iron (Fe3+) [periplasm] + H2O [cytosol] → ADP [cytosol] + Iron (Fe3+) [cytosol] + H+ [cytosol] + Phosphate [cytosol] | several | 3.6.3.30 | k141_68_9 | -
Fe-enterobactin transport via ABC system (periplasm) | ATP [cytosol] + Fe-enterobactin [periplasm] + H2O [cytosol] → ADP [cytosol] + Fe-enterobactin [cytosol] + H+ [cytosol] + Phosphate [cytosol] | several | 3.6.3.34 | - | -
Fe-enterobactin reduction (Fe(III)-unloading) | Flavin adenine dinucleotide reduced + 2 Fe-enterobactin → 2 Enterochelin + Flavin adenine dinucleotide oxidized + 2 Fe2+ + 2 H+ | cytosol | - | - | -
Enterochelin transport (secretion periplasm) | Enterochelin [periplasm] + H+ [periplasm] → Enterochelin [extracellular space] + H+ [cytosol] | several | - | - | -
Hydrogen sulfide oxidation | Hydrogen sulfide + 2 O2 → 2 H+ + Sulfate | cytosol | - | none (spontaneous) | -
Mercury (Hg+2) ABC transporter (periplasm) | ATP [cytosol] + H2O [cytosol] + Mercury charged 2 [cytosol] → ADP [cytosol] + H+ [cytosol] + Mercury charged 2 [periplasm] + Phosphate [cytosol] | several | - | k141_34_4 or k141_58_49 | -
Potassium ABC transporter (periplasm) | ATP [cytosol] + H2O [cytosol] + Potassium [periplasm] → ADP [cytosol] + H+ [cytosol] + Potassium [cytosol] + Phosphate [cytosol] | several | 3.6.3.10, 3.6.3.12 | (k141_58_48 and k141_58_49 and k141_58_50) or (k141_58_47 and k141_58_48 and k141_58_49 and k141_58_50) | -
Potassium transport in via proton symport (periplasm) | H+ [periplasm] + Potassium [periplasm] → H+ [cytosol] + Potassium [cytosol] | several | - | k141_10_26 | -
Magnesium (Mg+2) ABC transporter (ubtake, periplasm) | ATP [cytosol] + H2O [cytosol] + Magnesium [periplasm] → ADP [cytosol] + H+ [cytosol] + Magnesium [cytosol] + Phosphate [cytosol] | several | 3.6.3.2 | k141_0_1 or k141_71_27 or k141_72_87 | -
Sodium proton antiporter (H:NA is 2) (periplasm) | 2 H+ [periplasm] + Sodium [cytosol] → 2 H+ [cytosol] + Sodium [periplasm] | several | - | k141_3_2 | -
Ammonia reversible transport (periplasm) | Ammonium [periplasm] ⇌ Ammonium [cytosol] | several | - | k141_36_94 (can also be spontaneous) | -
O2 transport via diffusion (periplasm) | O2 [periplasm] ⇌ O2 [cytosol] | several | - | none (spontaneous) | -
Phosphate reversible transport via symport (periplasm) | H+ [periplasm] + Phosphate [periplasm] → H+ [cytosol] + Phosphate [cytosol] | several | - | k141_38_31 | -
Phosphate transport via ABC system (uptake, periplasm) | ATP [cytosol] + H2O [cytosol] + Phosphate [periplasm] → ADP [cytosol] + H+ [cytosol] + 2 Phosphate [cytosol] | several | 3.6.3.27 | (k141_70_28 and k141_70_30) or (k141_70_28 and k141_70_29 and k141_70_30) or (k141_70_28 and k141_70_29 and k141_70_30 and k141_70_31) | -
Salmochelin S4 Fe III transport via ABC system periplasm | ATP [cytosol] + H2O [cytosol] + Salmochelin-S4-Fe-III [periplasm] → ADP [cytosol] + H+ [cytosol] + Phosphate [cytosol] + Salmochelin-S4-Fe-III [cytosol] | several | - | - | -
Salmochelin S4 Fe III reduction Fe III unloading | Flavin adenine dinucleotide reduced + 2 Salmochelin-S4-Fe-III → Flavin adenine dinucleotide oxidized + 2 Fe2+ + 4 H+ + 2 Salmochelin-S4 | cytosol | - | - | -
Salmochelin S4 transport secretion periplasm | H+ [periplasm] + Salmochelin-S4 [periplasm] → H+ [cytosol] + Salmochelin-S4 [extracellular space] | several | - | - | -
Selenite transport via diffusion, cytosol | Selenite [extracellular space] ⇌ Selenite [cytosol] | several | - | - | -
Selenatenate transport via ABC system (periplasm) | ATP [cytosol] + H2O [cytosol] + Selenate [periplasm] → ADP [cytosol] + H+ [cytosol] + Phosphate [cytosol] + Selenate [cytosol] | several | - | k141_61_160 or k141_61_20 or k141_68_9 | -
SELt | Selenate [extracellular space] ⇌ Selenate [cytosol] | several | - | - | -
Selenate transport via proton symport (periplasm) | 2 H+ [periplasm] + Selenate [periplasm] → 2 H+ [cytosol] + Selenate [cytosol] | several | - | k141_61_20 | -
Selenite ABC transporter (periplasm) | ATP [cytosol] + H2O [cytosol] + Selenite [periplasm] → ADP [cytosol] + H+ [cytosol] + Phosphate [cytosol] + Selenite [cytosol] | several | - | k141_61_20 | -
Selenite transport via proton symport (periplasm) | H+ [periplasm] + Selenite [periplasm] → H+ [cytosol] + Selenite [cytosol] | several | - | k141_61_20 | -
Sulfate transport via ABC system (periplasm) | ATP [cytosol] + H2O [cytosol] + Sulfate [periplasm] → ADP [cytosol] + H+ [cytosol] + Phosphate [cytosol] + Sulfate [cytosol] | several | 3.6.3.25 | k141_36_83 or k141_61_20 or k141_68_9 | -
Thiosulfate transport via ABC system (periplasm) | ATP [cytosol] + H2O [cytosol] + Thiosulfate [periplasm] → ADP [cytosol] + H+ [cytosol] + Phosphate [cytosol] + Thiosulfate [cytosol] | several | 3.6.3.25 | k141_61_20 or k141_68_9 | -
Cadmium (Cd+2) ABC transporter (periplasm) | ATP [cytosol] + Cadmium [cytosol] + H2O [cytosol] → ADP [cytosol] + Cadmium [periplasm] + H+ [cytosol] + Phosphate [cytosol] | several | 3.6.3.3, 3.6.3.46 | k141_34_4 or k141_36_68 or k141_58_49 | -
Cadmium (+2) transport in via permease (no H+) | Cadmium [periplasm] → Cadmium [cytosol] | several | - | - | -
Cadmium (Cd+2) transport out via proton antiport (periplasm) | Cadmium [cytosol] + H+ [periplasm] → Cadmium [periplasm] + H+ [cytosol] | several | - | k141_45_28 | -
Chloride transport out via proton antiport (2:1) (periplasm) | 2 Chloride [cytosol] + H+ [periplasm] → 2 Chloride [periplasm] + H+ [cytosol] | several | - | k141_3_7 or k141_63_73 | -
Chloride ion transport in via diffusion (periplasm) | Chloride [periplasm] → Chloride [cytosol] | several | - | k141_63_73 | -
Cobalt (Co+2) ABC transporter (periplasm) | ATP [cytosol] + Co2+ [cytosol] + H2O [cytosol] → ADP [cytosol] + Co2+ [periplasm] + H+ [cytosol] + Phosphate [cytosol] | several | - | k141_34_4 or k141_58_49 or (k141_32_44 and k141_70_15) | -
Cobalt II transport via ABC system periplasm I | ATP [cytosol] + Co2+ [periplasm] + H2O [cytosol] → ADP [cytosol] + Co2+ [cytosol] + H+ [cytosol] + Phosphate [cytosol] | several | - | k141_32_44 or k141_61_87 or (k141_32_44 and k141_70_15) | -
Cobalt (Co+2) transport out via proton antiport (periplasm) | Co2+ [cytosol] + H+ [periplasm] → Co2+ [periplasm] + H+ [cytosol] | several | - | k141_45_28 | -
Manganese (Mn+2) transport out via proton antiport (periplasm) | H+ [periplasm] + Manganese [cytosol] → H+ [cytosol] + Manganese [periplasm] | several | - | k141_45_28 | -
Manganese Mn2 transport via ABC system periplasm | ATP [cytosol] + H2O [cytosol] + Manganese [periplasm] → ADP [cytosol] + H+ [cytosol] + Manganese [cytosol] + Phosphate [cytosol] | several | 3.6.3.35 | k141_61_119 or k141_61_160 or (k141_61_159 and k141_61_160) | -
Nickle (Ni+2) ABC transporter (periplasm) | ATP [cytosol] + H2O [cytosol] + Nickel [cytosol] → ADP [cytosol] + H+ [cytosol] + Nickel [periplasm] + Phosphate [cytosol] | several | 3.6.3.24 | k141_34_4 or k141_35_52 or k141_58_49 | -
Nickel transport via ABC system (uptake, periplasm) | ATP [cytosol] + H2O [cytosol] + Nickel [periplasm] → ADP [cytosol] + H+ [cytosol] + Nickel [cytosol] + Phosphate [cytosol] | several | 3.6.3.24 | k141_32_44 or k141_72_87 or k141_72_96 or (k141_32_44 and k141_70_15) or (k141_72_94 and k141_72_95) or (k141_35_50 and k141_38_51 and k141_72_94) or (k141_35_52 and k141_72_94 and k141_72_95) or (k141_38_51 and k141_72_94 and k141_72_95) | -
Nickle (Ni+2) transport out via proton antiport (periplasm) | H+ [periplasm] + Nickel [cytosol] → H+ [cytosol] + Nickel [periplasm] | several | - | k141_45_28 | -
Zinc (Zn+2) ABC transporter, efflux (periplasm) | ATP [cytosol] + H2O [cytosol] + Zinc [cytosol] → ADP [cytosol] + H+ [cytosol] + Phosphate [cytosol] + Zinc [periplasm] | several | 3.6.3.5 | k141_34_4 or k141_36_68 or k141_58_49 | -
Zinc (Zn+2) transport via ABC system (periplasm) | ATP [cytosol] + H2O [cytosol] + Zinc [periplasm] → ADP [cytosol] + H+ [cytosol] + Phosphate [cytosol] + Zinc [cytosol] | several | 3.6.3.5 | k141_17_1 or k141_24_47 or k141_61_160 or k141_70_15 or (k141_61_159 and k141_61_160) | -
Zinc (Zn+2) transport out via proton antiport (periplasm) | H+ [periplasm] + Zinc [cytosol] → H+ [cytosol] + Zinc [periplasm] | several | - | k141_45_28 | -

Genes: k141_34_4, k141_36_68, k141_58_49, k141_45_28, k141_3_7, k141_63_73, k141_32_44, k141_70_15, k141_61_87, k141_33_2, k141_61_160, k141_37_2, k141_17_1, k141_24_47, k141_68_9, k141_58_48, k141_58_50, k141_58_47, k141_10_26, k141_0_1, k141_71_27, k141_72_87, k141_61_119, k141_61_159, k141_3_2, k141_36_94, k141_35_52, k141_72_96, k141_72_94, k141_72_95, k141_35_50, k141_38_51, k141_38_31, k141_70_28, k141_70_30, k141_70_29, k141_70_31, k141_61_20, k141_36_83